# Lysine biosynthesis - Campylobacter lari RM16712
KEGG pathway clm00300
Organism: Campylobacter lari RM16712 (Prokaryotes > Bacteria > Campylobacterota > Campylobacter)
Derived from the reference map by orthology, which does not show that the pathway is active here.
Class: Metabolism > Amino acid metabolism

## Lysine biosynthesis, succinyl-DAP pathway, aspartate => lysine (module M00016, partly present)
Step 1: L-Aspartate => 4-Phospho-L-aspartate. ATP + L-Aspartate <=> ADP + 4-Phospho-L-aspartate (R00480, EC 2.7.2.4). Catalysed by aspartate kinase: lysC (UPTC16712_0680).
Step 2: 4-Phospho-L-aspartate => L-Aspartate 4-semialdehyde. L-Aspartate 4-semialdehyde + Orthophosphate + NADP+ <=> 4-Phospho-L-aspartate + NADPH + H+ (R02291, EC 1.2.1.11). Catalysed by aspartate-semialdehyde dehydrogenase: asd (UPTC16712_0531).
Step 3: L-Aspartate 4-semialdehyde => (2S,4S)-4-Hydroxy-2,3,4,5-tetrahydrodipicolinate. L-Aspartate 4-semialdehyde + Pyruvate <=> (2S,4S)-4-Hydroxy-2,3,4,5-tetrahydrodipicolinate + H2O (R10147, EC 4.3.3.7). Catalysed by 4-hydroxy-tetrahydrodipicolinate synthase: dapA (UPTC16712_0634).
Step 4: (2S,4S)-4-Hydroxy-2,3,4,5-tetrahydrodipicolinate => 2,3,4,5-Tetrahydrodipicolinate. 2,3,4,5-Tetrahydrodipicolinate + NAD+ + H2O <=> (2S,4S)-4-Hydroxy-2,3,4,5-tetrahydrodipicolinate + NADH + H+ (R04198, EC 1.17.1.8). Catalysed by 4-hydroxy-tetrahydrodipicolinate reductase: dapB (UPTC16712_1401). Alternatively: 2,3,4,5-Tetrahydrodipicolinate + NADP+ + H2O <=> (2S,4S)-4-Hydroxy-2,3,4,5-tetrahydrodipicolinate + NADPH + H+ (R04199, EC 1.17.1.8). Catalysed by 4-hydroxy-tetrahydrodipicolinate reductase: dapB.
Step 5: 2,3,4,5-Tetrahydrodipicolinate => N-Succinyl-2-L-amino-6-oxoheptanedioate. Succinyl-CoA + 2,3,4,5-Tetrahydrodipicolinate + H2O <=> CoA + N-Succinyl-2-L-amino-6-oxoheptanedioate (R04365, EC 2.3.1.117). Catalysed by 2,3,4,5-tetrahydropyridine-2,6-dicarboxylate N-succinyltransferase: dapD (UPTC16712_0258).
Step 6: N-Succinyl-2-L-amino-6-oxoheptanedioate <=> N-Succinyl-LL-2,6-diaminoheptanedioate. Reaction R04475. No gene is listed for this step.
Step 7: N-Succinyl-LL-2,6-diaminoheptanedioate => LL-2,6-Diaminoheptanedioate. N-Succinyl-LL-2,6-diaminoheptanedioate + H2O <=> Succinate + LL-2,6-Diaminoheptanedioate (R02734, EC 3.5.1.18). Catalysed by succinyl-diaminopimelate desuccinylase: dapE (UPTC16712_1156).
Step 8: LL-2,6-Diaminoheptanedioate <=> meso-2,6-Diaminoheptanedioate (R02735, EC 5.1.1.7). Catalysed by diaminopimelate epimerase: dapF (UPTC16712_0065).
Step 9: meso-2,6-Diaminoheptanedioate => L-Lysine. meso-2,6-Diaminoheptanedioate <=> L-Lysine + CO2 (R00451, EC 4.1.1.20). Catalysed by diaminopimelate decarboxylase: lysA (UPTC16712_1354).

## Further reactions
- meso-2,6-Diaminoheptanedioate => UDP-N-acetylmuramoyl-L-alanyl-gamma-D-glutamyl-meso-2,6-diaminopimelate. ATP + UDP-N-acetylmuramoyl-L-alanyl-D-glutamate + meso-2,6-Diaminoheptanedioate <=> ADP + Orthophosphate + UDP-N-acetylmuramoyl-L-alanyl-gamma-D-glutamyl-meso-2,6-diaminopimelate (R02788, EC 6.3.2.13). Catalysed by UDP-N-acetylmuramoyl-L-alanyl-D-glutamate--2,6-diaminopimelate ligase: murE (UPTC16712_0120).
- UDP-N-acetylmuramoyl-L-alanyl-gamma-D-glutamyl-meso-2,6-diaminopimelate => UDP-N-acetylmuramoyl-L-alanyl-D-glutamyl-6-carboxy-L-lysyl-D-alanyl-D-alanine. ATP + UDP-N-acetylmuramoyl-L-alanyl-gamma-D-glutamyl-meso-2,6-diaminopimelate + D-Alanyl-D-alanine <=> ADP + Orthophosphate + UDP-N-acetylmuramoyl-L-alanyl-D-glutamyl-6-carboxy-L-lysyl-D-alanyl-D-alanine (R04617, EC 6.3.2.10). Catalysed by UDP-N-acetylmuramoyl-tripeptide--D-alanyl-D-alanine ligase: murF (UPTC16712_0645).
- L-Homoserine <=> L-Aspartate 4-semialdehyde. L-Homoserine + NAD+ <=> L-Aspartate 4-semialdehyde + NADH + H+ (R01773, EC 1.1.1.3). Catalysed by homoserine dehydrogenase: hom (UPTC16712_1405).
- L-Homoserine <=> L-Aspartate 4-semialdehyde. L-Homoserine + NADP+ <=> L-Aspartate 4-semialdehyde + NADPH + H+ (R01775, EC 1.1.1.3). Catalysed by homoserine dehydrogenase: hom.
